lactate fermentation to acetate, CO2 and hydrogen (Desulfovibrionales) in an organism or community that the file does not name
Subsystem of GCA_000018045.1 (dienerlab/2026_strain_course), a genome-scale metabolic model of an organism or community that the file does not name. It holds 7 reactions and 14 genes.

1. (S)-Lactate:ferricytochrome-c 2-oxidoreductase (rxn00145_c0), EC 1.1.2.3
   2 Cytochrome c3+ + L-Lactate -> 2 H+ + Pyruvate + 2 Cytochrome c2+  (cytosol)
   Genes: CP000822_1_3527 or CP000822_1_4200

2. pyruvate ferredoxin oxidoreductase (rxn05938_c0), EC 1.2.7.1
   H+ + CO2 + Acetyl-CoA + 2 Reducedferredoxin <-> Pyruvate + CoA + 2 Oxidizedferredoxin  (cytosol)

3. (R)-Lactate:ferricytochrome-c-553 2-oxidoreductase (rxn15020_c0), EC 1.1.2.5
   D-Lactate + 2 Ferricytochrome c-553 <-> Pyruvate + 2 Ferrocytochrome c-553  (cytosol)
   Genes: CP000822_1_550

4. acetyl-CoA:phosphate acetyltransferase (rxn00173_c0), EC 2.3.1.8
   Phosphate + Acetyl-CoA <-> CoA + Acetylphosphate  (cytosol)
   Genes: CP000822_1_279 or CP000822_1_412 or CP000822_1_659

5. ATP:acetate phosphotransferase (rxn00225_c0), EC 2.7.2.15, 2.7.2.1
   ATP + Acetate <-> ADP + Acetylphosphate  (cytosol)
   Genes: CP000822_1_276 or CP000822_1_277 or CP000822_1_3754 or CP000822_1_413 or CP000822_1_649 or CP000822_1_937

6. ATP:propanoate phosphotransferase (rxn00985_c0), EC 2.7.2.15, 2.7.2.1
   ATP + Propionate <-> ADP + Propionyl phosphate  (cytosol)
   Genes: CP000822_1_276 or CP000822_1_277 or CP000822_1_3754 or CP000822_1_413 or CP000822_1_649 or CP000822_1_937

7. Hydrogen:ferricytochrome-c3 oxidoreductase (rxn06557_c0), EC 1.12.2.1
   H2 + 2 Ferricytochrome c3 -> 2 H+ + 2 Ferrocytochrome c3  (cytosol)
   Genes: CP000822_1_3647 and CP000822_1_3650

Genes: CP000822_1_3527, CP000822_1_4200, CP000822_1_279, CP000822_1_412, CP000822_1_659, CP000822_1_276, CP000822_1_277, CP000822_1_3754, CP000822_1_413, CP000822_1_649, CP000822_1_937, CP000822_1_3647, CP000822_1_3650, CP000822_1_550